Sulfur metabolism in Helicobacter pylori OK113
Subsystem of Path2Models BMID000000142197, a genome-scale metabolic model of Helicobacter pylori OK113. It holds 2 reactions and 2 genes.
The model assigns no subsystems; reactions are grouped by the KEGG pathway of their KEGG reaction, so a group may be only a fragment of its pathway. Arrows are two-way because the pipeline did not curate directions.

1. O3-acetyl-L-serine:hydrogen-sulfide 2-amino-2-carboxyethyltransferase (MNXR30965_i), EC 2.5.1.47, 2.5.1.49, 2.5.1.65, 4.2.99.8
   acetate + L-cysteine zwitterion <=> O-acetyl-L-serine zwitterion + hydrogen sulfide  (intracellular)
   Genes: HPOK113_0119

2. acetyl-CoA:L-serine O-acetyltransferase (MNXR4808_i), EC 2.3.1.30
   CoA + O-acetyl-L-serine zwitterion <=> acetyl-CoA(4-) + L-serine  (intracellular)
   Genes: HPOK113_1168

Genes: HPOK113_0119, HPOK113_1168